EMBL GEMs Aerococcus christensenii CCUG28831: Citric Acid Cycle
Organism: Aerococcus christensenii CCUG28831
5 reactions and 2 genes.
The model file names no subsystems; reactions are grouped by the subsystem or pathway that their identifiers have in BiGG, VMH, KEGG or MetaCyc, so a group may be only a fragment of its pathway.

reaction | equation | compartment | EC | gene rule | PMID
ATP-Citrate lyase | ATP + Citrate + Coenzyme A -> Acetyl-CoA + ADP + Oxaloacetate + Phosphate | cytosol | 4.1.3.6 | - | -
Malate dehydrogenase | L-Malate + Nicotinamide adenine dinucleotide <-> H+ + Nicotinamide adenine dinucleotide - reduced + Oxaloacetate | cytosol | 1.1.1.37 | AWM71_RS06220 | -
Oxoglutarate dehydrogenase (dihydrolipoamide S-succinyltransferase) | Coenzyme A + S Succinyldihydrolipoamide -> Succinyl-CoA + Dihydrolipoamide | cytosol | 2.3.1.61 | - | -
Fumarase | Fumarate + H2O <-> L-Malate | cytosol | 4.2.1.2 | AWM71_RS03000 | -
Ferredoxin oxidoreductase | 2-Oxoglutarate + Coenzyme A + Ferredoxin (oxidized form 4:2) -> CO2 + H+ + Succinyl-CoA + Ferredoxin (reduced form 4:2) | cytosol | - | - | -